Transport reactions in Homo sapiens (part 15 of 21)
Subsystem of blankName (saracardoso/Metabolic_Models), a genome-scale metabolic model of Homo sapiens. It holds 4034 reactions and 586 genes.

- H+ [extracellular] + Glutaminyl-Tyrosyl-Leucine [extracellular] => H+ [cytosol] + Glutaminyl-Tyrosyl-Leucine [cytosol]. Transport of GlntyrLeu, Extracellular, encoded by SLC15A1 or SLC15A2. Closed in the default model.
- H+ [extracellular] + Glutaminyl-Arginyl-Leucine [extracellular] => H+ [cytosol] + Glutaminyl-Arginyl-Leucine [cytosol]. Transport of GluArgLeu, Extracellular, encoded by SLC15A1 or SLC15A2. Closed in the default model.
- H+ [extracellular] + Glutaminyl-Asparaginyl-Leucine [extracellular] => H+ [cytosol] + Glutaminyl-Asparaginyl-Leucine [cytosol]. Transport of GluAsnLeu, Extracellular, encoded by SLC15A1 or SLC15A2. Closed in the default model.
- H+ [extracellular] + Glutamyl-Glutamate [extracellular] => H+ [cytosol] + Glutamyl-Glutamate [cytosol]. Transport of GluGlu, Extracellular, encoded by SLC15A1 or SLC15A2. Closed in the default model.
- H+ [extracellular] + Glutamyl-Isoleucyl-Lysine [extracellular] => H+ [cytosol] + Glutamyl-Isoleucyl-Lysine [cytosol]. Transport of GluIleLys, Extracellular, encoded by SLC15A1 or SLC15A2. Closed in the default model.
- H+ [extracellular] + Glutamyl-Leucine [extracellular] => H+ [cytosol] + Glutamyl-Leucine [cytosol]. Transport of GluLeu, Extracellular, encoded by SLC15A1 or SLC15A2. Closed in the default model.
- H+ [extracellular] + Glutamyl-Methionine [extracellular] => H+ [cytosol] + Glutamyl-Methionine [cytosol]. Transport of GluMet, Extracellular, encoded by SLC15A1 or SLC15A2. Closed in the default model.
- H+ [extracellular] + Glutamyl-Methioninyl-Histidine [extracellular] => H+ [cytosol] + Glutamyl-Methioninyl-Histidine [cytosol]. Transport of GluMetHis, Extracellular, encoded by SLC15A1 or SLC15A2. Closed in the default model.
- H+ [extracellular] + Glutamyl-Threonine [extracellular] => H+ [cytosol] + Glutamyl-Threonine [cytosol]. Transport of GluThr, Extracellular, encoded by SLC15A1 or SLC15A2. Closed in the default model.
- H+ [extracellular] + Glutamyl-Threonyl-Lysine [extracellular] => H+ [cytosol] + Glutamyl-Threonyl-Lysine [cytosol]. Transport of GluThrLys, Extracellular, encoded by SLC15A1 or SLC15A2. Closed in the default model.
- H+ [extracellular] + Glutamyl-Tryptophanyl-Alanine [extracellular] => H+ [cytosol] + Glutamyl-Tryptophanyl-Alanine [cytosol]. Transport of GluTrpAla, Extracellular, encoded by SLC15A1 or SLC15A2. Closed in the default model.
- H+ [extracellular] + Glycyl-Histidyl-Asparagine [extracellular] => H+ [cytosol] + Glycyl-Histidyl-Asparagine [cytosol]. Transport of GlyHisAsn, Extracellular, encoded by SLC15A1 or SLC15A2. Closed in the default model.
- H+ [extracellular] + Glycyl-Histidyl-Lysine [extracellular] => H+ [cytosol] + Glycyl-Histidyl-Lysine [cytosol]. Transport of GlyHisLys, Extracellular, encoded by SLC15A1 or SLC15A2. Closed in the default model.
- H+ [extracellular] + Glycyl-Lysyl-Cysteine [extracellular] => H+ [cytosol] + Glycyl-Lysyl-Cysteine [cytosol]. Transport of GlyLysCys, Extracellular, encoded by SLC15A1 or SLC15A2. Closed in the default model.
- H+ [extracellular] + Glycyl-Lysyl-Phenylalanine [extracellular] => H+ [cytosol] + Glycyl-Lysyl-Phenylalanine [cytosol]. Transport of GlyLysPhe, Extracellular, encoded by SLC15A1 or SLC15A2. Closed in the default model.
- H+ [extracellular] + Glycyl-Tyrosyl-Lysine [extracellular] => H+ [cytosol] + Glycyl-Tyrosyl-Lysine [cytosol]. Transport of GlytyrLys, Extracellular, encoded by SLC15A1 or SLC15A2. Closed in the default model.
- H+ [extracellular] + Glycyl-Valyl-Histidine [extracellular] => H+ [cytosol] + Glycyl-Valyl-Histidine [cytosol]. Transport of GlyValHis, Extracellular, encoded by SLC15A1 or SLC15A2. Closed in the default model.
- H+ [extracellular] + Histidyl-Arginyl-Cysteine [extracellular] => H+ [cytosol] + Histidyl-Arginyl-Cysteine [cytosol]. Transport of HisArgCys, Extracellular, encoded by SLC15A1 or SLC15A2. Closed in the default model.
- H+ [extracellular] + Histidyl-Arginyl-Serine [extracellular] => H+ [cytosol] + Histidyl-Arginyl-Serine [cytosol]. Transport of HisArgSer, Extracellular, encoded by SLC15A1 or SLC15A2. Closed in the default model.
- H+ [extracellular] + Histidyl-Aspartate [extracellular] => H+ [cytosol] + Histidyl-Aspartate [cytosol]. Transport of HisAsp, Extracellular, encoded by SLC15A1 or SLC15A2. Closed in the default model.
- H+ [extracellular] + Histidyl-Cystyl-Cysteine [extracellular] => H+ [cytosol] + Histidyl-Cystyl-Cysteine [cytosol]. Transport of HisCysCys, Extracellular, encoded by SLC15A1 or SLC15A2. Closed in the default model.
- H+ [extracellular] + Histidyl-Glutaminyl-Alanine [extracellular] => H+ [cytosol] + Histidyl-Glutaminyl-Alanine [cytosol]. Transport of HisGlnAla, Extracellular, encoded by SLC15A1 or SLC15A2. Closed in the default model.
- H+ [extracellular] + Histidyl-Glutamate [extracellular] => H+ [cytosol] + Histidyl-Glutamate [cytosol]. Transport of HisGlu, Extracellular, encoded by SLC15A1 or SLC15A2. Closed in the default model.
- H+ [extracellular] + Histidyl-Glutamyl-Glutamine [extracellular] => H+ [cytosol] + Histidyl-Glutamyl-Glutamine [cytosol]. Transport of HisGluGln, Extracellular, encoded by SLC15A1 or SLC15A2. Closed in the default model.
- H+ [extracellular] + Histidyl-Lysyl-Lysine [extracellular] => H+ [cytosol] + Histidyl-Lysyl-Lysine [cytosol]. Transport of HisGlyLys, Extracellular, encoded by SLC15A1 or SLC15A2. Closed in the default model.
- H+ [extracellular] + Histidyl-Histidyl-Lysine [extracellular] => H+ [cytosol] + Histidyl-Histidyl-Lysine [cytosol]. Transport of HisHisLys, Extracellular, encoded by SLC15A1 or SLC15A2. Closed in the default model.
- H+ [extracellular] + Histidyl-Lysyl-Alanine [extracellular] => H+ [cytosol] + Histidyl-Lysyl-Alanine [cytosol]. Transport of HisLysAla, Extracellular, encoded by SLC15A1 or SLC15A2. Closed in the default model.
- H+ [extracellular] + Histidyl-Lysyl-Glutamate [extracellular] => H+ [cytosol] + Histidyl-Lysyl-Glutamate [cytosol]. Transport of HisLysGlu, Extracellular, encoded by SLC15A1 or SLC15A2. Closed in the default model.
- H+ [extracellular] + Histidyl-Lysyl-Isoleucine [extracellular] => H+ [cytosol] + Histidyl-Lysyl-Isoleucine [cytosol]. Transport of HisLysIle, Extracellular, encoded by SLC15A1 or SLC15A2. Closed in the default model.
- H+ [extracellular] + Histidyl-Lysyl-Threonine [extracellular] => H+ [cytosol] + Histidyl-Lysyl-Threonine [cytosol]. Transport of HisLysThr, Extracellular, encoded by SLC15A1 or SLC15A2. Closed in the default model.
- H+ [extracellular] + Histidyl-Lysyl-Valine [extracellular] => H+ [cytosol] + Histidyl-Lysyl-Valine [cytosol]. Transport of HisLysVal, Extracellular, encoded by SLC15A1 or SLC15A2. Closed in the default model.
- H+ [extracellular] + Histidyl-Methionine [extracellular] => H+ [cytosol] + Histidyl-Methionine [cytosol]. Transport of HisMet, Extracellular, encoded by SLC15A1 or SLC15A2. Closed in the default model.
- H+ [extracellular] + Histidyl-Methionyl-Glutamine [extracellular] => H+ [cytosol] + Histidyl-Methionyl-Glutamine [cytosol]. Transport of HisMetGln, Extracellular, encoded by SLC15A1 or SLC15A2. Closed in the default model.
- H+ [extracellular] + Histidyl-Phenylalanyl-Arginine [extracellular] => H+ [cytosol] + Histidyl-Phenylalanyl-Arginine [cytosol]. Transport of HisPheArg, Extracellular, encoded by SLC15A1 or SLC15A2. Closed in the default model.
- H+ [extracellular] + Histidyl-Prolyl-Lysine [extracellular] => H+ [cytosol] + Histidyl-Prolyl-Lysine [cytosol]. Transport of HisProLys, Extracellular, encoded by SLC15A1 or SLC15A2. Closed in the default model.
- H+ [extracellular] + Histidyl-Tryptophanyl-Histidine [extracellular] => H+ [cytosol] + Histidyl-Tryptophanyl-Histidine [cytosol]. Transport of HisTrpHis, Extracellular, encoded by SLC15A1 or SLC15A2. Closed in the default model.
- H+ [extracellular] + Isoleucyl-Arginyl-Isoleucine [extracellular] => H+ [cytosol] + Isoleucyl-Arginyl-Isoleucine [cytosol]. Transport of IleArgIle, Extracellular, encoded by SLC15A1 or SLC15A2. Closed in the default model.
- H+ [extracellular] + Isoleucyl-Asparaginyl-Histidine [extracellular] => H+ [cytosol] + Isoleucyl-Asparaginyl-Histidine [cytosol]. Transport of IleAsnHis, Extracellular, encoded by SLC15A1 or SLC15A2. Closed in the default model.
- H+ [extracellular] + Isolecyl-Aspartate [extracellular] => H+ [cytosol] + Isolecyl-Aspartate [cytosol]. Transport of IleAsp, Extracellular, encoded by SLC15A1 or SLC15A2. Closed in the default model.
- H+ [extracellular] + Isolecyl-Glutaminyl-Glutamate [extracellular] => H+ [cytosol] + Isolecyl-Glutaminyl-Glutamate [cytosol]. Transport of IleGlnGlu, Extracellular, encoded by SLC15A1 or SLC15A2. Closed in the default model.
- H+ [extracellular] + Isolecyl-Glycyl-Arginine [extracellular] => H+ [cytosol] + Isolecyl-Glycyl-Arginine [cytosol]. Transport of IleGlyArg, Extracellular, encoded by SLC15A1 or SLC15A2. Closed in the default model.
- H+ [extracellular] + Isolecyl-Prolyl-Lysine [extracellular] => H+ [cytosol] + Isolecyl-Prolyl-Lysine [cytosol]. Transport of IleProLys, Extracellular, encoded by SLC15A1 or SLC15A2. Closed in the default model.
- H+ [extracellular] + Isolecyl-Seryl-Arginine [extracellular] => H+ [cytosol] + Isolecyl-Seryl-Arginine [cytosol]. Transport of IleSerArg, Extracellular, encoded by SLC15A1 or SLC15A2. Closed in the default model.
- H+ [extracellular] + Isolecyl-Tryptophanyl-Tyrosine [extracellular] => H+ [cytosol] + Isolecyl-Tryptophanyl-Tyrosine [cytosol]. Transport of IleTrptyr, Extracellular, encoded by SLC15A1 or SLC15A2. Closed in the default model.
- H+ [extracellular] + Leucyl-Alanyl-Arginine [extracellular] => H+ [cytosol] + Leucyl-Alanyl-Arginine [cytosol]. Transport of LeuAlaArg, Extracellular, encoded by SLC15A1 or SLC15A2. Closed in the default model.
- H+ [extracellular] + Leucyl-Asparaginyl-Aspartate [extracellular] => H+ [cytosol] + Leucyl-Asparaginyl-Aspartate [cytosol]. Transport of LeuAsnAsp, Extracellular, encoded by SLC15A1 or SLC15A2. Closed in the default model.
- H+ [extracellular] + Leucyl-Aspartyl-Lysine [extracellular] => H+ [cytosol] + Leucyl-Aspartyl-Lysine [cytosol]. Transport of LeuAspLys, Extracellular, encoded by SLC15A1 or SLC15A2. Closed in the default model.
- H+ [extracellular] + Leucyl-Leucyl-Tryptophan [extracellular] => H+ [cytosol] + Leucyl-Leucyl-Tryptophan [cytosol]. Transport of LeuLeuTrp, Extracellular, encoded by SLC15A1 or SLC15A2. Closed in the default model.
- H+ [extracellular] + Leucyl-Proline [extracellular] => H+ [cytosol] + Leucyl-Proline [cytosol]. Transport of LeuPro, Extracellular, encoded by SLC15A1 or SLC15A2. Closed in the default model.
- H+ [extracellular] + Leucyl-Prolyl-Arginine [extracellular] => H+ [cytosol] + Leucyl-Prolyl-Arginine [cytosol]. Transport of LeuProArg, Extracellular, encoded by SLC15A1 or SLC15A2. Closed in the default model.
- H+ [extracellular] + Leucyl-Seryl-Tryptophan [extracellular] => H+ [cytosol] + Leucyl-Seryl-Tryptophan [cytosol]. Transport of LeuSerTrp, Extracellular, encoded by SLC15A1 or SLC15A2. Closed in the default model.
- H+ [extracellular] + Leucyl-Tryptophan [extracellular] => H+ [cytosol] + Leucyl-Tryptophan [cytosol]. Transport of LeuTrp, Extracellular, encoded by SLC15A1 or SLC15A2. Closed in the default model.
- H+ [extracellular] + Leucyl-Tryptophanyl-Arginine [extracellular] => H+ [cytosol] + Leucyl-Tryptophanyl-Arginine [cytosol]. Transport of LeuTrpArg, Extracellular, encoded by SLC15A1 or SLC15A2. Closed in the default model.
- H+ [extracellular] + Leucyl-Tyrosyl-Tyrosine [extracellular] => H+ [cytosol] + Leucyl-Tyrosyl-Tyrosine [cytosol]. Transport of Leutyrtyr, Extracellular, encoded by SLC15A1 or SLC15A2. Closed in the default model.
- H+ [extracellular] + Leucyl-Valine [extracellular] => H+ [cytosol] + Leucyl-Valine [cytosol]. Transport of LeuVal, Extracellular, encoded by SLC15A1 or SLC15A2. Closed in the default model.
- H+ [extracellular] + Lysyl-Arginyl-Leucine [extracellular] => H+ [cytosol] + Lysyl-Arginyl-Leucine [cytosol]. Transport of LysArgLeu, Extracellular, encoded by SLC15A1 or SLC15A2. Closed in the default model.
- H+ [extracellular] + Lysyl-Cysteinyl-Histidine [extracellular] => H+ [cytosol] + Lysyl-Cysteinyl-Histidine [cytosol]. Transport of LysCysHis, Extracellular, encoded by SLC15A1 or SLC15A2. Closed in the default model.
- H+ [extracellular] + Lysyl-Glutaminyl-Phenylalanine [extracellular] => H+ [cytosol] + Lysyl-Glutaminyl-Phenylalanine [cytosol]. Transport of LysGlnPhe, Extracellular, encoded by SLC15A1 or SLC15A2. Closed in the default model.
- H+ [extracellular] + Lysyl-Glutamyl-Glutamate [extracellular] => H+ [cytosol] + Lysyl-Glutamyl-Glutamate [cytosol]. Transport of LysGluGlu, Extracellular, encoded by SLC15A1 or SLC15A2. Closed in the default model.
- H+ [extracellular] + Lysyl-Lysyl-Lysine [extracellular] => H+ [cytosol] + Lysyl-Lysyl-Lysine [cytosol]. Transport of LysLysLys, Extracellular, encoded by SLC15A1 or SLC15A2. Closed in the default model.
- H+ [extracellular] + Lysyl-Phenylalanyl-Isoleucine [extracellular] => H+ [cytosol] + Lysyl-Phenylalanyl-Isoleucine [cytosol]. Transport of LysPheIle, Extracellular, encoded by SLC15A1 or SLC15A2. Closed in the default model.
- H+ [extracellular] + Lysyl-Tryptophanyl-Arginine [extracellular] => H+ [cytosol] + Lysyl-Tryptophanyl-Arginine [cytosol]. Transport of LysTrpArg, Extracellular, encoded by SLC15A1 or SLC15A2. Closed in the default model.
- H+ [extracellular] + Lysyl-Tyrosyl-Isoleucine [extracellular] => H+ [cytosol] + Lysyl-Tyrosyl-Isoleucine [cytosol]. Transport of LystyrIle, Extracellular, encoded by SLC15A1 or SLC15A2. Closed in the default model.
- H+ [extracellular] + Lysyl-Valyl-Phenylalanine [extracellular] => H+ [cytosol] + Lysyl-Valyl-Phenylalanine [cytosol]. Transport of LysValPhe, Extracellular, encoded by SLC15A1 or SLC15A2. Closed in the default model.
- H+ [extracellular] + Lysyl-Valyl-Tryptophan [extracellular] => H+ [cytosol] + Lysyl-Valyl-Tryptophan [cytosol]. Transport of LysValTrp, Extracellular, encoded by SLC15A1 or SLC15A2. Closed in the default model.
- H+ [extracellular] + Methionyl-Arginyl-Leucine [extracellular] => H+ [cytosol] + Methionyl-Arginyl-Leucine [cytosol]. Transport of MetArgLeu, Extracellular, encoded by SLC15A1 or SLC15A2. Closed in the default model.
- H+ [extracellular] + Methionyl-Asparaginyl-Tyrosine [extracellular] => H+ [cytosol] + Methionyl-Asparaginyl-Tyrosine [cytosol]. Transport of MetAsntyr, Extracellular, encoded by SLC15A1 or SLC15A2. Closed in the default model.
- H+ [extracellular] + Methionyl-Glutaminyl-Tyrosine [extracellular] => H+ [cytosol] + Methionyl-Glutaminyl-Tyrosine [cytosol]. Transport of MetGlntyr, Extracellular, encoded by SLC15A1 or SLC15A2. Closed in the default model.
- H+ [extracellular] + Methionyl-Glycyl-Arginine [extracellular] => H+ [cytosol] + Methionyl-Glycyl-Arginine [cytosol]. Transport of MetGlyArg, Extracellular, encoded by SLC15A1 or SLC15A2. Closed in the default model.
- H+ [extracellular] + Methionyl-Histidyl-Lysine [extracellular] => H+ [cytosol] + Methionyl-Histidyl-Lysine [cytosol]. Transport of MetHisLys, Extracellular, encoded by SLC15A1 or SLC15A2. Closed in the default model.
- H+ [extracellular] + Methionyl-Methionyl-Isoleucine [extracellular] => H+ [cytosol] + Methionyl-Methionyl-Isoleucine [cytosol]. Transport of MetMetIle, Extracellular, encoded by SLC15A1 or SLC15A2. Closed in the default model.
- H+ [extracellular] + Methionyl-Phenylalanyl-Arginine [extracellular] => H+ [cytosol] + Methionyl-Phenylalanyl-Arginine [cytosol]. Transport of MetPheArg, Extracellular, encoded by SLC15A1 or SLC15A2. Closed in the default model.
- H+ [extracellular] + Methionyl-Tryptophanyl-Phenylalanine [extracellular] => H+ [cytosol] + Methionyl-Tryptophanyl-Phenylalanine [cytosol]. Transport of MetTrpPhe, Extracellular, encoded by SLC15A1 or SLC15A2. Closed in the default model.
- H+ [extracellular] + Phenylalanyl-Asparaginyl-Methionine [extracellular] => H+ [cytosol] + Phenylalanyl-Asparaginyl-Methionine [cytosol]. Transport of PheAsnMet, Extracellular, encoded by SLC15A1 or SLC15A2. Closed in the default model.
- H+ [extracellular] + Phenylalanyl-Aspartate [extracellular] => H+ [cytosol] + Phenylalanyl-Aspartate [cytosol]. Transport of PheAsp, Extracellular, encoded by SLC15A1 or SLC15A2. Closed in the default model.
- H+ [extracellular] + Phenylalanyl-Glutaminyl-Phenylalanine [extracellular] => H+ [cytosol] + Phenylalanyl-Glutaminyl-Phenylalanine [cytosol]. Transport of PheGlnPhe, Extracellular, encoded by SLC15A1 or SLC15A2. Closed in the default model.
- H+ [extracellular] + Phenylalanyl-Leucine [extracellular] => H+ [cytosol] + Phenylalanyl-Leucine [cytosol]. Transport of PheLeu, Extracellular, encoded by SLC15A1 or SLC15A2. Closed in the default model.
- H+ [extracellular] + Phenylalanyl-Leucyl-Aspartate [extracellular] => H+ [cytosol] + Phenylalanyl-Leucyl-Aspartate [cytosol]. Transport of PheLeuAsp, Extracellular, encoded by SLC15A1 or SLC15A2. Closed in the default model.
- H+ [extracellular] + Phenylalanyl-Leucyl-Histidine [extracellular] => H+ [cytosol] + Phenylalanyl-Leucyl-Histidine [cytosol]. Transport of PheLeuHis, Extracellular, encoded by SLC15A1 or SLC15A2. Closed in the default model.
- H+ [extracellular] + Phenylalanyl-Lysyl-Alanine [extracellular] => H+ [cytosol] + Phenylalanyl-Lysyl-Alanine [cytosol]. Transport of PheLysAla, Extracellular, encoded by SLC15A1 or SLC15A2. Closed in the default model.
- H+ [extracellular] + Phenylalanyl-Lysyl-Proline [extracellular] => H+ [cytosol] + Phenylalanyl-Lysyl-Proline [cytosol]. Transport of PheLysPro, Extracellular, encoded by SLC15A1 or SLC15A2. Closed in the default model.
- H+ [extracellular] + Phenylalanyl-Phenylalanine [extracellular] => H+ [cytosol] + Phenylalanyl-Phenylalanine [cytosol]. Transport of PhePhe, Extracellular, encoded by SLC15A1 or SLC15A2. Closed in the default model.
- H+ [extracellular] + Phenylalanyl-Phenylalaninyl-Asparagine [extracellular] => H+ [cytosol] + Phenylalanyl-Phenylalaninyl-Asparagine [cytosol]. Transport of PhePheAsn, Extracellular, encoded by SLC15A1 or SLC15A2. Closed in the default model.
- H+ [extracellular] + Phenylalanyl-Phenylalaninyl-Threonine [extracellular] => H+ [cytosol] + Phenylalanyl-Phenylalaninyl-Threonine [cytosol]. Transport of PhePheThr, Extracellular, encoded by SLC15A1 or SLC15A2. Closed in the default model.
- H+ [extracellular] + Phenylalanyl-Prolyl-Arginine [extracellular] => H+ [cytosol] + Phenylalanyl-Prolyl-Arginine [cytosol]. Transport of PheProArg, Extracellular, encoded by SLC15A1 or SLC15A2. Closed in the default model.
- H+ [extracellular] + Phenylalanyl-Seryl-Tryptophan [extracellular] => H+ [cytosol] + Phenylalanyl-Seryl-Tryptophan [cytosol]. Transport of PheSerTrp, Extracellular, encoded by SLC15A1 or SLC15A2. Closed in the default model.
- H+ [extracellular] + Phenylalanyl-Threonyl-Lysine [extracellular] => H+ [cytosol] + Phenylalanyl-Threonyl-Lysine [cytosol]. Transport of PheThrLys, Extracellular, encoded by SLC15A1 or SLC15A2. Closed in the default model.
- H+ [extracellular] + Phenylalanyl-Tryptophanyl-Leucine [extracellular] => H+ [cytosol] + Phenylalanyl-Tryptophanyl-Leucine [cytosol]. Transport of PheTrpLeu, Extracellular, encoded by SLC15A1 or SLC15A2. Closed in the default model.
- H+ [extracellular] + Phenylalanyl-Tyrosine [extracellular] => H+ [cytosol] + Phenylalanyl-Tyrosine [cytosol]. Transport of Phetyr, Extracellular, encoded by SLC15A1 or SLC15A2. Closed in the default model.
- H+ [extracellular] + Phenylalanyl-Tyrosinyl-Glutamine [extracellular] => H+ [cytosol] + Phenylalanyl-Tyrosinyl-Glutamine [cytosol]. Transport of PhetyrGln, Extracellular, encoded by SLC15A1 or SLC15A2. Closed in the default model.
- H+ [extracellular] + Phenylalanyl-Tyrosinyl-Lysine [extracellular] => H+ [cytosol] + Phenylalanyl-Tyrosinyl-Lysine [cytosol]. Transport of PhetyrLys, Extracellular, encoded by SLC15A1 or SLC15A2. Closed in the default model.
- H+ [extracellular] + Prolyl-Arginyl-Aspartate [extracellular] => H+ [cytosol] + Prolyl-Arginyl-Aspartate [cytosol]. Transport of ProArgAsp, Extracellular, encoded by SLC15A1 or SLC15A2. Closed in the default model.
- H+ [extracellular] + Prolyl-Arginyl-Cysteine [extracellular] => H+ [cytosol] + Prolyl-Arginyl-Cysteine [cytosol]. Transport of ProArgCys, Extracellular, encoded by SLC15A1 or SLC15A2. Closed in the default model.
- H+ [extracellular] + Prolyl-Asparaginyl-Cysteine [extracellular] => H+ [cytosol] + Prolyl-Asparaginyl-Cysteine [cytosol]. Transport of ProAsnCys, Extracellular, encoded by SLC15A1 or SLC15A2. Closed in the default model.
- H+ [extracellular] + Prolyl-Cysteine [extracellular] => H+ [cytosol] + Prolyl-Cysteine [cytosol]. Transport of ProCys, Extracellular, encoded by SLC15A1 or SLC15A2. Closed in the default model.
- H+ [extracellular] + Prolyl-Glutaminyl-Proline [extracellular] => H+ [cytosol] + Prolyl-Glutaminyl-Proline [cytosol]. Transport of ProGlnPro, Extracellular, encoded by SLC15A1 or SLC15A2. Closed in the default model.
- H+ [extracellular] + Prolyl-Glutamatsyl-Lysine [extracellular] => H+ [cytosol] + Prolyl-Glutamatsyl-Lysine [cytosol]. Transport of ProGluLys, Extracellular, encoded by SLC15A1 or SLC15A2. Closed in the default model.
- H+ [extracellular] + Prolyl-Histidine [extracellular] => H+ [cytosol] + Prolyl-Histidine [cytosol]. Transport of ProHis, Extracellular, encoded by SLC15A1 or SLC15A2. Closed in the default model.
- H+ [extracellular] + Prolyl-Histidyl-Tyrosine [extracellular] => H+ [cytosol] + Prolyl-Histidyl-Tyrosine [cytosol]. Transport of ProHistyr, Extracellular, encoded by SLC15A1 or SLC15A2. Closed in the default model.
- H+ [extracellular] + Prolyl-Leucyl-Arginine [extracellular] => H+ [cytosol] + Prolyl-Leucyl-Arginine [cytosol]. Transport of ProLeuArg, Extracellular, encoded by SLC15A1 or SLC15A2. Closed in the default model.
- H+ [extracellular] + Prolyl-Lysyl-Proline [extracellular] => H+ [cytosol] + Prolyl-Lysyl-Proline [cytosol]. Transport of ProLysPro, Extracellular, encoded by SLC15A1 or SLC15A2. Closed in the default model.
- H+ [extracellular] + Prolyl-Phenylalanine [extracellular] => H+ [cytosol] + Prolyl-Phenylalanine [cytosol]. Transport of ProPhe, Extracellular, encoded by SLC15A1 or SLC15A2. Closed in the default model.
- H+ [extracellular] + Prolyl-Prolyl-Arginine [extracellular] => H+ [cytosol] + Prolyl-Prolyl-Arginine [cytosol]. Transport of ProProArg, Extracellular, encoded by SLC15A1 or SLC15A2. Closed in the default model.
- H+ [extracellular] + Prolyl-Prolyl-Proline [extracellular] => H+ [cytosol] + Prolyl-Prolyl-Proline [cytosol]. Transport of ProProPro, Extracellular, encoded by SLC15A1 or SLC15A2. Closed in the default model.
- H+ [extracellular] + Prolyl-Tryptophanyl-Lysine [extracellular] => H+ [cytosol] + Prolyl-Tryptophanyl-Lysine [cytosol]. Transport of ProTrpLys, Extracellular, encoded by SLC15A1 or SLC15A2. Closed in the default model.
- H+ [extracellular] + Prolyl-Tryptophanyl-Threonine [extracellular] => H+ [cytosol] + Prolyl-Tryptophanyl-Threonine [cytosol]. Transport of ProTrpThr, Extracellular, encoded by SLC15A1 or SLC15A2. Closed in the default model.
- H+ [extracellular] + Prolyl-Valyl-Glutamine [extracellular] => H+ [cytosol] + Prolyl-Valyl-Glutamine [cytosol]. Transport of ProValGln, Extracellular, encoded by SLC15A1 or SLC15A2. Closed in the default model.
- H+ [extracellular] + Seryl-Arginyl-Alanine [extracellular] => H+ [cytosol] + Seryl-Arginyl-Alanine [cytosol]. Transport of SerArgAla, Extracellular, encoded by SLC15A1 or SLC15A2. Closed in the default model.
- H+ [extracellular] + Seryl-Arginyl-Tryptophan [extracellular] => H+ [cytosol] + Seryl-Arginyl-Tryptophan [cytosol]. Transport of SerArgTrp, Extracellular, encoded by SLC15A1 or SLC15A2. Closed in the default model.
- H+ [extracellular] + Seryl-Cysteinyl-Arginine [extracellular] => H+ [cytosol] + Seryl-Cysteinyl-Arginine [cytosol]. Transport of SerCysArg, Extracellular, encoded by SLC15A1 or SLC15A2. Closed in the default model.
- H+ [extracellular] + Seryl-Glycyl-Glutamate [extracellular] => H+ [cytosol] + Seryl-Glycyl-Glutamate [cytosol]. Transport of SerGlyGlu, Extracellular, encoded by SLC15A1 or SLC15A2. Closed in the default model.
- H+ [extracellular] + Seryl-Lysyl-Histidine [extracellular] => H+ [cytosol] + Seryl-Lysyl-Histidine [cytosol]. Transport of SerLysHis, Extracellular, encoded by SLC15A1 or SLC15A2. Closed in the default model.
- H+ [extracellular] + Seryl-Phenylalanyl-Lysine [extracellular] => H+ [cytosol] + Seryl-Phenylalanyl-Lysine [cytosol]. Transport of SerPheLys, Extracellular, encoded by SLC15A1 or SLC15A2. Closed in the default model.
- H+ [extracellular] + Seryl-Tryptophanyl-Histidine [extracellular] => H+ [cytosol] + Seryl-Tryptophanyl-Histidine [cytosol]. Transport of SerTrpHis, Extracellular, encoded by SLC15A1 or SLC15A2. Closed in the default model.
- H+ [extracellular] + Threonyl-Arginyl-Tyrosine [extracellular] => H+ [cytosol] + Threonyl-Arginyl-Tyrosine [cytosol]. Transport of ThrArgtyr, Extracellular, encoded by SLC15A1 or SLC15A2. Closed in the default model.
- H+ [extracellular] + Threonyl-Asparaginyl-Tyrosine [extracellular] => H+ [cytosol] + Threonyl-Asparaginyl-Tyrosine [cytosol]. Transport of ThrAsntyr, Extracellular, encoded by SLC15A1 or SLC15A2. Closed in the default model.
- H+ [extracellular] + Threonyl-Glutaminyl-Glutamate [extracellular] => H+ [cytosol] + Threonyl-Glutaminyl-Glutamate [cytosol]. Transport of ThrGlnGlu, Extracellular, encoded by SLC15A1 or SLC15A2. Closed in the default model.
- H+ [extracellular] + Threonyl-Glutaminyl-Tyrosine [extracellular] => H+ [cytosol] + Threonyl-Glutaminyl-Tyrosine [cytosol]. Transport of ThrGlntyr, Extracellular, encoded by SLC15A1 or SLC15A2. Closed in the default model.
- H+ [extracellular] + Threonyl-Histidinyl-Histidine [extracellular] => H+ [cytosol] + Threonyl-Histidinyl-Histidine [cytosol]. Transport of ThrHisHis, Extracellular, encoded by SLC15A1 or SLC15A2. Closed in the default model.
- H+ [extracellular] + Threonyl-Isoleucyl-Arginine [extracellular] => H+ [cytosol] + Threonyl-Isoleucyl-Arginine [cytosol]. Transport of ThrIleArg, Extracellular, encoded by SLC15A1 or SLC15A2. Closed in the default model.
- H+ [extracellular] + Threonyl-Methionyl-Arginine [extracellular] => H+ [cytosol] + Threonyl-Methionyl-Arginine [cytosol]. Transport of ThrMetArg, Extracellular, encoded by SLC15A1 or SLC15A2. Closed in the default model.
- H+ [extracellular] + Threonyl-Phenylalanyl-Arginine [extracellular] => H+ [cytosol] + Threonyl-Phenylalanyl-Arginine [cytosol]. Transport of ThrPheArg, Extracellular, encoded by SLC15A1 or SLC15A2. Closed in the default model.
- H+ [extracellular] + Threonyl-Seryl-Arginine [extracellular] => H+ [cytosol] + Threonyl-Seryl-Arginine [cytosol]. Transport of ThrSerArg, Extracellular, encoded by SLC15A1 or SLC15A2. Closed in the default model.
- H+ [extracellular] + Threonyl-Threonyl-Arginine [extracellular] => H+ [cytosol] + Threonyl-Threonyl-Arginine [cytosol]. Transport of ThrThrArg, Extracellular, encoded by SLC15A1 or SLC15A2. Closed in the default model.
- H+ [extracellular] + Threonyl-Tyrosyl-Methionine [extracellular] => H+ [cytosol] + Threonyl-Tyrosyl-Methionine [cytosol]. Transport of ThrtyrMet, Extracellular, encoded by SLC15A1 or SLC15A2. Closed in the default model.
- H+ [extracellular] + Tryptophanyl-Alanyl-Proline [extracellular] => H+ [cytosol] + Tryptophanyl-Alanyl-Proline [cytosol]. Transport of TrpAlaPro, Extracellular, encoded by SLC15A1 or SLC15A2. Closed in the default model.
- H+ [extracellular] + Tryptophanyl-Arginyl-Alanine [extracellular] => H+ [cytosol] + Tryptophanyl-Arginyl-Alanine [cytosol]. Transport of TrpArgAla, Extracellular, encoded by SLC15A1 or SLC15A2. Closed in the default model.
- H+ [extracellular] + Tryptophanyl-Aspartyl-Aspartate [extracellular] => H+ [cytosol] + Tryptophanyl-Aspartyl-Aspartate [cytosol]. Transport of TrpAspAsp, Extracellular, encoded by SLC15A1 or SLC15A2. Closed in the default model.
- H+ [extracellular] + Tryptophanyl-Glutaminyl-Glutamine [extracellular] => H+ [cytosol] + Tryptophanyl-Glutaminyl-Glutamine [cytosol]. Transport of TrpGlnGln, Extracellular, encoded by SLC15A1 or SLC15A2. Closed in the default model.
- H+ [extracellular] + Tryptophanyl-Glutamyl-Glycine [extracellular] => H+ [cytosol] + Tryptophanyl-Glutamyl-Glycine [cytosol]. Transport of TrpGluGly, Extracellular, encoded by SLC15A1 or SLC15A2. Closed in the default model.
- H+ [extracellular] + Tryptophanyl-Glutamyl-Leucine [extracellular] => H+ [cytosol] + Tryptophanyl-Glutamyl-Leucine [cytosol]. Transport of TrpGluLeu, Extracellular, encoded by SLC15A1 or SLC15A2. Closed in the default model.
- H+ [extracellular] + Tryptophanyl-Glutamyl-Proline [extracellular] => H+ [cytosol] + Tryptophanyl-Glutamyl-Proline [cytosol]. Transport of TrpGluPro, Extracellular, encoded by SLC15A1 or SLC15A2. Closed in the default model.
- H+ [extracellular] + Tryptophanyl-Glutamyl-Tyrosine [extracellular] => H+ [cytosol] + Tryptophanyl-Glutamyl-Tyrosine [cytosol]. Transport of TrpGlutyr, Extracellular, encoded by SLC15A1 or SLC15A2. Closed in the default model.
- H+ [extracellular] + Tryptophanyl-Glycyl-Leucine [extracellular] => H+ [cytosol] + Tryptophanyl-Glycyl-Leucine [cytosol]. Transport of TrpGlyLeu, Extracellular, encoded by SLC15A1 or SLC15A2. Closed in the default model.
- H+ [extracellular] + Tryptophanyl-Glycyl-Phenylalanine [extracellular] => H+ [cytosol] + Tryptophanyl-Glycyl-Phenylalanine [cytosol]. Transport of TrpGlyPhe, Extracellular, encoded by SLC15A1 or SLC15A2. Closed in the default model.
- H+ [extracellular] + Tryptophanyl-Glycyl-Valine [extracellular] => H+ [cytosol] + Tryptophanyl-Glycyl-Valine [cytosol]. Transport of TrpGlyVal, Extracellular, encoded by SLC15A1 or SLC15A2. Closed in the default model.
- H+ [extracellular] + Tryptophanyl-Histidyl-Methionine [extracellular] => H+ [cytosol] + Tryptophanyl-Histidyl-Methionine [cytosol]. Transport of TrpHisMet, Extracellular, encoded by SLC15A1 or SLC15A2. Closed in the default model.
- H+ [extracellular] + Tryptophanyl-Isoleucyl-Lysine [extracellular] => H+ [cytosol] + Tryptophanyl-Isoleucyl-Lysine [cytosol]. Transport of TrpIleLys, Extracellular, encoded by SLC15A1 or SLC15A2. Closed in the default model.
- H+ [extracellular] + Tryptophanyl-Isoleucyl-Tryptophan [extracellular] => H+ [cytosol] + Tryptophanyl-Isoleucyl-Tryptophan [cytosol]. Transport of TrpIleTrp, Extracellular, encoded by SLC15A1 or SLC15A2. Closed in the default model.
- H+ [extracellular] + Tryptophanyl-Leucyl-Valine [extracellular] => H+ [cytosol] + Tryptophanyl-Leucyl-Valine [cytosol]. Transport of TrpLeuVal, Extracellular, encoded by SLC15A1 or SLC15A2. Closed in the default model.
- H+ [extracellular] + Tryptophanyl-Lysine [extracellular] => H+ [cytosol] + Tryptophanyl-Lysine [cytosol]. Transport of TrpLys, Extracellular, encoded by SLC15A1 or SLC15A2. Closed in the default model.
- H+ [extracellular] + Tryptophanyl-Methionyl-Arginine [extracellular] => H+ [cytosol] + Tryptophanyl-Methionyl-Arginine [cytosol]. Transport of TrpMetArg, Extracellular, encoded by SLC15A1 or SLC15A2. Closed in the default model.
- H+ [extracellular] + Tryptophanyl-Methionyl-Valine [extracellular] => H+ [cytosol] + Tryptophanyl-Methionyl-Valine [cytosol]. Transport of TrpMetVal, Extracellular, encoded by SLC15A1 or SLC15A2. Closed in the default model.
- H+ [extracellular] + Tryptophanyl-Phenylalanine [extracellular] => H+ [cytosol] + Tryptophanyl-Phenylalanine [cytosol]. Transport of TrpPhe, Extracellular, encoded by SLC15A1 or SLC15A2. Closed in the default model.
- H+ [extracellular] + Tryptophanyl-Prolyl-Glycine [extracellular] => H+ [cytosol] + Tryptophanyl-Prolyl-Glycine [cytosol]. Transport of TrpProGly, Extracellular, encoded by SLC15A1 or SLC15A2. Closed in the default model.
- H+ [extracellular] + Tryptophanyl-Prolyl-Leucine [extracellular] => H+ [cytosol] + Tryptophanyl-Prolyl-Leucine [cytosol]. Transport of TrpProLeu, Extracellular, encoded by SLC15A1 or SLC15A2. Closed in the default model.
- H+ [extracellular] + Tryptophanyl-Prolyl-Valine [extracellular] => H+ [cytosol] + Tryptophanyl-Prolyl-Valine [cytosol]. Transport of TrpProVal, Extracellular, encoded by SLC15A1 or SLC15A2. Closed in the default model.
- H+ [extracellular] + Tryptophanyl-Seryl-Tyrosine [extracellular] => H+ [cytosol] + Tryptophanyl-Seryl-Tyrosine [cytosol]. Transport of TrpSertyr, Extracellular, encoded by SLC15A1 or SLC15A2. Closed in the default model.
- H+ [extracellular] + Tryptophanyl-Threonyl-Glutamate [extracellular] => H+ [cytosol] + Tryptophanyl-Threonyl-Glutamate [cytosol]. Transport of TrpThrGlu, Extracellular, encoded by SLC15A1 or SLC15A2. Closed in the default model.
- H+ [extracellular] + Tryptophanyl-Threonyl-Isoleucine [extracellular] => H+ [cytosol] + Tryptophanyl-Threonyl-Isoleucine [cytosol]. Transport of TrpThrIle, Extracellular, encoded by SLC15A1 or SLC15A2. Closed in the default model.
- H+ [extracellular] + Tryptophanyl-Threonyl-Tyrosine [extracellular] => H+ [cytosol] + Tryptophanyl-Threonyl-Tyrosine [cytosol]. Transport of TrpThrtyr, Extracellular, encoded by SLC15A1 or SLC15A2. Closed in the default model.
- H+ [extracellular] + Tryptophanyl-Tyrosyl-Glutamine [extracellular] => H+ [cytosol] + Tryptophanyl-Tyrosyl-Glutamine [cytosol]. Transport of TrptyrGln, Extracellular, encoded by SLC15A1 or SLC15A2. Closed in the default model.
- H+ [extracellular] + Tryptophanyl-Tyrosyl-Tyrosine [extracellular] => H+ [cytosol] + Tryptophanyl-Tyrosyl-Tyrosine [cytosol]. Transport of Trptyrtyr, Extracellular, encoded by SLC15A1 or SLC15A2. Closed in the default model.
- H+ [extracellular] + Tryptophanyl-Valyl-Aspartate [extracellular] => H+ [cytosol] + Tryptophanyl-Valyl-Aspartate [cytosol]. Transport of TrpValAsp, Extracellular, encoded by SLC15A1 or SLC15A2. Closed in the default model.
- H+ [extracellular] + Tyrosyl-Alanine [extracellular] => H+ [cytosol] + Tyrosyl-Alanine [cytosol]. Transport of TyrAla, Extracellular, encoded by SLC15A1 or SLC15A2. Closed in the default model.
- H+ [extracellular] + Tyrosyl-Alaninyl-Phenylalanine [extracellular] => H+ [cytosol] + Tyrosyl-Alaninyl-Phenylalanine [cytosol]. Transport of TyrAlaPhe, Extracellular, encoded by SLC15A1 or SLC15A2. Closed in the default model.
- H+ [extracellular] + Tyrosyl-Arginyl-Glutamate [extracellular] => H+ [cytosol] + Tyrosyl-Arginyl-Glutamate [cytosol]. Transport of TyrArgGlu, Extracellular, encoded by SLC15A1 or SLC15A2. Closed in the default model.
- H+ [extracellular] + Tyrosyl-Arginyl-Serine [extracellular] => H+ [cytosol] + Tyrosyl-Arginyl-Serine [cytosol]. Transport of TyrArgSer, Extracellular, encoded by SLC15A1 or SLC15A2. Closed in the default model.
- H+ [extracellular] + Tyrosyl-Aspartyl-Arginine [extracellular] => H+ [cytosol] + Tyrosyl-Aspartyl-Arginine [cytosol]. Transport of TyrAspArg, Extracellular, encoded by SLC15A1 or SLC15A2. Closed in the default model.
- H+ [extracellular] + Tyrosyl-Cysteinyl-Glycine [extracellular] => H+ [cytosol] + Tyrosyl-Cysteinyl-Glycine [cytosol]. Transport of TyrCysGly, Extracellular, encoded by SLC15A1 or SLC15A2. Closed in the default model.
- H+ [extracellular] + Tyrosyl-Cysteinyl-Threonine [extracellular] => H+ [cytosol] + Tyrosyl-Cysteinyl-Threonine [cytosol]. Transport of TyrCysThr, Extracellular, encoded by SLC15A1 or SLC15A2. Closed in the default model.
- H+ [extracellular] + Tyrosyl-Glutamate [extracellular] => H+ [cytosol] + Tyrosyl-Glutamate [cytosol]. Transport of TyrGlu, Extracellular, encoded by SLC15A1 or SLC15A2. Closed in the default model.
- H+ [extracellular] + Tyrosyl-Leucyl-Arginine [extracellular] => H+ [cytosol] + Tyrosyl-Leucyl-Arginine [cytosol]. Transport of TyrLeuArg, Extracellular, encoded by SLC15A1 or SLC15A2. Closed in the default model.
- H+ [extracellular] + Tyrosyl-Phenylalanyl-Tyrosine [extracellular] => H+ [cytosol] + Tyrosyl-Phenylalanyl-Tyrosine [cytosol]. Transport of TyrPhetyr, Extracellular, encoded by SLC15A1 or SLC15A2. Closed in the default model.
- H+ [extracellular] + Tyrosyl-Threonine [extracellular] => H+ [cytosol] + Tyrosyl-Threonine [cytosol]. Transport of TyrThr, Extracellular, encoded by SLC15A1 or SLC15A2. Closed in the default model.
- H+ [extracellular] + Tyrosyl-Tryptophanyl-Phenylalanine [extracellular] => H+ [cytosol] + Tyrosyl-Tryptophanyl-Phenylalanine [cytosol]. Transport of TyrTrpPhe, Extracellular, encoded by SLC15A1 or SLC15A2. Closed in the default model.
- H+ [extracellular] + Tyrosyl-Tyrosine [extracellular] => H+ [cytosol] + Tyrosyl-Tyrosine [cytosol]. Transport of Tyrtyr, Extracellular, encoded by SLC15A1 or SLC15A2. Closed in the default model.
- H+ [extracellular] + Tyrosyl-Valyl-Methionine [extracellular] => H+ [cytosol] + Tyrosyl-Valyl-Methionine [cytosol]. Transport of TyrValMet, Extracellular, encoded by SLC15A1 or SLC15A2. Closed in the default model.
- H+ [extracellular] + Valyl-Arginyl-Glycine [extracellular] => H+ [cytosol] + Valyl-Arginyl-Glycine [cytosol]. Transport of ValArgGly, Extracellular, encoded by SLC15A1 or SLC15A2. Closed in the default model.
- H+ [extracellular] + Valyl-Histidyl-Asparagine [extracellular] => H+ [cytosol] + Valyl-Histidyl-Asparagine [cytosol]. Transport of ValHisAsn, Extracellular, encoded by SLC15A1 or SLC15A2. Closed in the default model.
- H+ [extracellular] + Valyl-Leucyl-Phenylalanine [extracellular] => H+ [cytosol] + Valyl-Leucyl-Phenylalanine [cytosol]. Transport of ValLeuPhe, Extracellular, encoded by SLC15A1 or SLC15A2. Closed in the default model.
- H+ [extracellular] + Valyl-Lysyl-Tyrosine [extracellular] => H+ [cytosol] + Valyl-Lysyl-Tyrosine [cytosol]. Transport of ValLystyr, Extracellular, encoded by SLC15A1 or SLC15A2. Closed in the default model.
- H+ [extracellular] + Valyl-Phenylalanyl-Arginine [extracellular] => H+ [cytosol] + Valyl-Phenylalanyl-Arginine [cytosol]. Transport of ValPheArg, Extracellular, encoded by SLC15A1 or SLC15A2. Closed in the default model.